L-proline biosynthesis I in Streptococcus sp. M143
Subsystem of Generated by homology with MetaCyc database (JunGeng/Microbiota-D3), a genome-scale metabolic model of Streptococcus sp. M143. It holds 3 reactions and 3 genes.

- ATP + L-glutamate => ADP + gamma-L-glutamyl 5-phosphate in the system. glutamate 5-kinase;gamma-glutamyl kinase (EC 2.7.2.11), encoded by WP_009014033.1.
- gamma-L-glutamyl 5-phosphate + NADPH + H+ => L-glutamate-5-semialdehyde + NADP+ + phosphate in the system. glutamate-5-semialdehyde dehydrogenase;gamma-glutamyl phosphate reductase (EC 1.2.1.41), encoded by WP_000252996.1.
- (S)-1-pyrroline-5-carboxylate + NADH-P-OR-NOP + 2 H+ => NAD(P)+ + L-proline in the system. pyrroline-5-carboxylate reductase;PCA reductase (EC 1.5.1.2), encoded by WP_000689675.1.